Aminosugar metabolism in an organism or community that the file does not name
Subsystem of Oleispira_sp_MAG_03_testmultiplegenomes (TheMEMOLab/SalmonMicrobialGenomeAtlas_SMGA), a genome-scale metabolic model of an organism or community that the file does not name. It holds 5 reactions and 6 genes.

- N,N-diacetylchitobiose + H2O ⇌ 2 N-acetyl-D-glucosamine in the cytosol. Hexosaminidase (EC 3.2.1.52), encoded by Oleispira_sp._MAG_03__testmultiplegenomes.RAST.CDS.3200.
- D-Fructose 6-phosphate + L-glutamine → D-Glucosamine 6-phosphate + L-glutamate in the cytosol. Glutamine-Fructose-6-Phosphate Transaminase (EC 2.6.1.16), encoded by Oleispira_sp._MAG_03__testmultiplegenomes.RAST.CDS.606.
- N-Acetyl-D-glucosamine 1-phosphate + H+ + UTP → Diphosphate + UDP-N-acetyl-alpha-D-glucosamine(2-) in the cytosol. UDP-N-Acetylglucosamine Diphosphorylase (EC 2.7.7.23), encoded by Oleispira_sp._MAG_03__testmultiplegenomes.RAST.CDS.605 and Oleispira_sp._MAG_03__testmultiplegenomes.RAST.CDS.605.
- (R)-3-Hydroxytetradecanoyl-[acyl-carrier protein] + UDP-N-acetyl-alpha-D-glucosamine(2-) ⇌ acyl carrier protein + UDP-3-O-(3-hydroxytetradecanoyl)-N-acetylglucosamine in the cytosol. UDP-N-acetylglucosamine acyltransferase (EC 2.3.1.129), encoded by Oleispira_sp._MAG_03__testmultiplegenomes.RAST.CDS.1857 or Oleispira_sp._MAG_03__testmultiplegenomes.RAST.CDS.2217.
- Phosphoenolpyruvate + UDP-N-acetyl-alpha-D-glucosamine(2-) ⇌ phosphate + UDP-N-acetyl-3-O-(1-carboxyvinyl)-D-glucosamine in the cytosol. UDP-N-acetylglucosamine 1-carboxyvinyltransferase (EC 2.5.1.7), encoded by Oleispira_sp._MAG_03__testmultiplegenomes.RAST.CDS.384.

Genes: Oleispira_sp._MAG_03__testmultiplegenomes.RAST.CDS.3200, Oleispira_sp._MAG_03__testmultiplegenomes.RAST.CDS.606, Oleispira_sp._MAG_03__testmultiplegenomes.RAST.CDS.1857, Oleispira_sp._MAG_03__testmultiplegenomes.RAST.CDS.2217, Oleispira_sp._MAG_03__testmultiplegenomes.RAST.CDS.384, Oleispira_sp._MAG_03__testmultiplegenomes.RAST.CDS.605